bin_38 (msysbio/microbetag): Starch and sucrose metabolism
Organism: an organism or community that the file does not name
4 reactions and 4 genes.
The model file names no subsystems; reactions are grouped by the subsystem or pathway that their identifiers have in BiGG, VMH, KEGG or MetaCyc, so a group may be only a fragment of its pathway.

1. Trehalose-6-phosphate phosphohydrolase, EC 3.1.3.12
   Trehalose 6-phosphate + H2O => TRHL + Phosphate  (cytosol)
   Genes: bin_38.peg.2089

2. Maltodextrin glucosidase (maltotriose), EC 2.4.1.8, 3.2.1.20
   Amylotriose + H2O <=> D-Glucose + Maltose  (cytosol)
   Genes: bin_38.peg.493

3. maltose glucohydrolase, EC 3.2.1.20
   Maltose + H2O => 2 D-Glucose  (cytosol)
   Genes: bin_38.peg.493 or bin_38.peg.490

4. cellobiose glucohydrolase, EC 3.2.1.21, 3.2.1.74
   CELB + H2O => 2 D-Glucose  (cytosol)
   Genes: bin_38.peg.1959

Genes: bin_38.peg.493, bin_38.peg.490, bin_38.peg.2089, bin_38.peg.1959